Path2Models BMID000000142832: Carbon fixation in photosynthetic organisms
Organism: Cyanobacterium aponinum (strain PCC 10605)
19 reactions and 19 genes.
The model assigns no subsystems; reactions are grouped by the KEGG pathway of their KEGG reaction, so a group may be only a fragment of its pathway. Arrows are two-way because the pipeline did not curate directions.

- D-fructofuranose 1,6-bisphosphate(4-) <=> D-glyceraldehyde 3-phosphate + glycerone phosphate in the intracellular. D-fructose-1,6-bisphosphate D-glyceraldehyde-3-phosphate-lyase (glycerone-phosphate-forming) (EC 4.1.2.13), encoded by Cyan10605_3023.
- H(+) + NADH(2-) + 3-phosphonato-D-glyceroyl phosphate(4-) <=> D-glyceraldehyde 3-phosphate + NAD(+) + phosphate in the intracellular. D-glyceraldehyde-3-phosphate:NAD+ oxidoreductase (phosphorylating) (EC 1.2.1.12, 1.2.1.13, 1.2.1.59), encoded by Cyan10605_0089 or Cyan10605_0608 or Cyan10605_3072.
- glycerone phosphate <=> D-glyceraldehyde 3-phosphate in the intracellular. D-glyceraldehyde-3-phosphate aldose-ketose-isomerase (EC 5.3.1.1), encoded by Cyan10605_0111.
- H(+) + 3-phosphonato-D-glyceroyl phosphate(4-) + NADPH <=> NADP(+) + D-glyceraldehyde 3-phosphate + phosphate in the intracellular. D-glyceraldehyde-3-phosphate:NADP+ oxidoreductase (phosphorylating) (EC 1.2.1.13, 1.2.1.59), encoded by Cyan10605_3072 or Cyan10605_0089 or Cyan10605_0608.
- sedoheptulose 7-phosphate(2-) + D-glyceraldehyde 3-phosphate <=> D-xylulose 5-phosphate(2-) + D-ribose 5-phosphate in the intracellular. Sedoheptulose-7-phosphate:D-glyceraldehyde-3-phosphate glycolaldehyde transferase (EC 2.2.1.1), encoded by Cyan10605_0242.
- D-ribulose 5-phosphate(2-) <=> D-ribose 5-phosphate in the intracellular. D-ribose-5-phosphate aldose-ketose-isomerase (EC 5.3.1.20, 5.3.1.6), encoded by Cyan10605_2861.
- D-xylulose 5-phosphate(2-) <=> D-ribulose 5-phosphate(2-) in the intracellular. D-Ribulose-5-phosphate 3-epimerase (EC 5.1.3.1), encoded by Cyan10605_2344.
- H(+) + D-ribulose 1,5-bisphosphate(4-) + ADP <=> D-ribulose 5-phosphate(2-) + ATP in the intracellular. ATP:D-ribulose-5-phosphate 1-phosphotransferase (EC 2.7.1.19), encoded by Cyan10605_1447.
- D-xylulose 5-phosphate(2-) + D-erythrose 4-phosphate(2-) <=> D-glyceraldehyde 3-phosphate + beta-D-fructofuranose 6-phosphate(2-) in the intracellular. D-Fructose 6-phosphate:D-glyceraldehyde-3-phosphate glycolaldehyde transferase (EC 2.2.1.1), encoded by Cyan10605_0242.
- H2O + D-fructofuranose 1,6-bisphosphate(4-) <=> beta-D-fructofuranose 6-phosphate(2-) + phosphate in the intracellular. D-Fructose-1,6-bisphosphate 1-phosphohydrolase (EC 3.1.3.11), encoded by Cyan10605_0713 or Cyan10605_2809 or Cyan10605_2678.
- NAD(+) + (S)-malate <=> NADH(2-) + CO(2) + pyruvate in the intracellular. (S)-malate:NAD+ oxidoreductase (decarboxylating) (EC 1.1.1.38, 1.1.1.39, 1.1.1.40, 4.1.1.3), encoded by Cyan10605_2566.
- H(+) + oxaloacetate + phosphate <=> CO(2) + H2O + phosphoenolpyruvate in the intracellular. phosphate:oxaloacetate carboxy-lyase (adding phosphate;phosphoenolpyruvate-forming) (EC 4.1.1.31), encoded by Cyan10605_2593.
- 2 H(+) + 2 3-phospho-D-glycerate <=> D-ribulose 1,5-bisphosphate(4-) + CO(2) + H2O in the intracellular. 3-phospho-D-glycerate carboxy-lyase (dimerizing; D-ribulose-1,5-bisphosphate-forming) (EC 4.1.1.39), encoded by Cyan10605_0642 or Cyan10605_0644.
- CO(2) + ADP + phosphoenolpyruvate <=> ATP + oxaloacetate in the intracellular. ATP:oxaloacetate carboxy-lyase (transphosphorylating;phosphoenolpyruvate-forming) (EC 4.1.1.49), encoded by Cyan10605_2593.
- oxaloacetate + L-glutamate <=> 2-oxoglutarate + L-aspartate(1-) in the intracellular. L-Aspartate:2-oxoglutarate aminotransferase (EC 2.6.1.1), encoded by Cyan10605_2267.
- pyruvate + L-glutamate <=> 2-oxoglutarate + L-alanine zwitterion in the intracellular. L-Alanine:2-oxoglutarate aminotransferase (EC 2.6.1.2), encoded by Cyan10605_1373 or Cyan10605_2267.
- D-erythrose 4-phosphate(2-) + glycerone phosphate <=> sedoheptulose 1,7-bisphosphate(4-) in the intracellular. Sedoheptulose 1,7-bisphosphate D-glyceraldehyde-3-phosphate-lyase (EC 4.1.2.-, 4.1.2.13), encoded by Cyan10605_3023.
- sedoheptulose 7-phosphate(2-) + phosphate <=> sedoheptulose 1,7-bisphosphate(4-) + H2O in the intracellular. Sedoheptulose 1,7-bisphosphate 1-phosphohydrolase (EC 3.1.3.11, 3.1.3.37), encoded by Cyan10605_0713.
- 3-phosphonato-D-glyceroyl phosphate(4-) + ADP <=> 3-phospho-D-glycerate + ATP in the intracellular. ATP:3-phospho-D-glycerate 1-phosphotransferase (EC 2.7.2.3), encoded by Cyan10605_1030.